1217648.3 (emmamglass/ProbioticsAndWomensHealth): Starch and sucrose metabolism
Organism: Acinetobacter beijerinckii CIP 110307
5 reactions and 6 genes.
The model file names no subsystems; reactions are grouped by the subsystem or pathway that their identifiers have in BiGG, VMH, KEGG or MetaCyc, so a group may be only a fragment of its pathway.
The model names genes by KEGG entries, such as cbut:ATN24_19360. These are probably homologs, not this organism's own genes.

1. beta-D-Glucose 1-phosphate 1,6-phosphomutase (rxn01967_c), EC 5.4.2.6
   beta-D-Glucose 1-phosphate <-> beta-D-Glucose 6-phosphate  (cytosol)
   Genes: cbut:ATN24_19360

2. Hexokinase (rxn38344_c), EC 2.7.1.1, 2.7.1.4
   FRUCTOSE + ATP <-> ADP + H+ + 6-O-phosphonato-beta-D-fructofuranose  (cytosol)
   Genes: bme:BMEI1779 or micg:GJV80_01630

3. Udp-Glucose:D-Fructose-6-Phosphate 2-Alpha-D-Glucosyltransferase (rxn15062_c), EC 2.4.1.14
   UDP-glucose + 6-O-phosphonato-beta-D-fructofuranose <-> UDP + 6-Phosphosucrose  (cytosol)
   Genes: fcr:HYN56_19040

4. Sucrose-Phosphatase (rxn31919_c), EC 3.1.3.24
   6-Phosphosucrose + H2O -> Sucrose + Phosphate  (cytosol)
   Genes: nwa:Nwat_2809

5. UDP glucuronic epimerase (rxn38824_c), EC 5.1.3.6
   UDPglucuronate <-> UDPgalacturonate  (cytosol)
   Genes: deo:CAY53_10930